Organism: Saccharomyces cerevisiae
Category: Metabolic

## Summary
The biosynthesis of cardiolipin (CL) begins in the endoplasmic reticulum. Glycerone phosphate interacts with an NADPH resulting in the release of NADP and glycerol 3-phosphate. Glycerol 3-phosphate reacts with glycerol-3-phosphate O-acyltransferase resulting in the release of 1-acyl-sn-glycerol 3-phosphate (lysophosphatidic acid or LysoPA). The resulting compound reacts with an acyl-CoA via lysophosphatidate acyltransferase, resulting in the release of a phosphatidic acid (PA or 1,2-diacyl-sn-glycerol 3-phosphate). Phosphatidic acid is transported to the mitochondrial outer membrane. Once in, it gets transported into the mitochondrial inner membrane. The phosphatidic acid reacts with cytidine triphosphate through a phosphatidate cytidyltransferase resulting in the release of a CDP-diacylglycerol (CDP-DG). The resulting compound reacts with a glycerol 3-phosphate through a CDP-diacylglycerol-glycerol-3-phosphate 3-phosphatidyltransferase resulting in the release of cytidine monophosphate and phosphatidylglycerophosphate (PGP). PGP reacts with phosphatidylglycerophosphatase GEP4 resulting in the release of phosphatidylglycerol (PG). PG reacts with a CDP-DG through a cardiolipin synthase resulting in the release of CL and cytidine monophosphate. Cardiolipin remodelling begins with the removal of an acyl chain to form 1-monolysocardiolipin (1-MLCL) via the lipase Cld1p. This is followed by the enzyme Taz1p transferring an acyl chain from a phospholipid (e.g. phosphatidylcholine) to reform cardiolipin.

## Reactions and transport
1. Hydrogen Ion + Glycerone phosphate + NADPH => NADP + Glycerol 3-phosphate
2. (2E)-Hexadecenoyl-CoA + Glycerol 3-phosphate => Coenzyme A + 1-palmitoylglycerol 3-phosphate; catalysed by Glycerol-3-phosphate O-acyltransferase (GPT2, SCT1)
3. Palmityl-CoA + 1-palmitoylglycerol 3-phosphate => Coenzyme A + PA(10:0/10:0); catalysed by oleoyl-CoA: lysophosphatidate acyltransferase (LOA1, ALE1, TGL4, SLC1, TGL5)
4. Transport: PA(10:0/10:0) [Mitochondrial Outer Membrane] => PA(10:0/10:0) [Inner Membrane]; transporter: Ups1/Mdm35p heterodimer (UPS1, MDM35)
5. Transport: PA(10:0/10:0) [Endoplasmic Reticulum] => PA(10:0/10:0) [Mitochondrial Outer Membrane]; transporter: ERMES COMPLEX (MMM1, MDM12, MDM10, MDM34)
6. Cytidine triphosphate + Hydrogen Ion + PA(10:0/10:0) => CDP-DG(10:0/10:0) + Pyrophosphate; catalysed by Phosphatidate cytidylyltransferase (CDS1, TAM41); EC 2.7.7.41
7. CDP-DG(10:0/10:0) + Glycerol 3-phosphate => Cytidine monophosphate + PGP(10:0/10:0) + Hydrogen Ion; catalysed by CDP-diacylglycerol--glycerol-3-phosphate 3-phosphatidyltransferase (PGS1); EC 2.7.8.5
8. PGP(10:0/10:0) + Water => PG(10:0/10:0) + Phosphate; catalysed by Phosphatidylglycerophosphatase GEP4, mitochondrial (GEP4); EC 3.1.3.27
9. PG(10:0/10:0) + CDP-DG(15:1(9Z)/29:0) => Cytidine monophosphate + Hydrogen Ion + CL(10:0/10:0/15:1(9Z)/29:0); catalysed by Cardiolipin synthase (CMP-forming) (CRD1); EC 2.7.8.41
10. CL(10:0/10:0/15:1(9Z)/29:0) => CL(10:0/10:0/15:1(9Z)/29:0) (the change is not specified)
11. CL(10:0/10:0/15:1(9Z)/29:0) => 1-MLCL(0:0/16:0/16:0/16:0); catalysed by lipase Cldp1 (CENPK1137D_3078)
12. 1-MLCL(0:0/16:0/16:0/16:0) => 2-MLCL(16:0/16:0/16:0/0:0)
13. 2-MLCL(16:0/16:0/16:0/0:0) => 2-MLCL(16:0/16:0/16:0/0:0) (the change is not specified)
14. 2-MLCL(16:0/16:0/16:0/0:0) => CL(10:0/10:0/15:1(9Z)/29:0); catalysed by transacylase Taz1p (CENPK1137D_1833)

## Proteins
Glycerol-3-phosphate O-acyltransferase 2 (GPT2, P36148); Glycerol-3-phosphate O-acyltransferase 1 (SCT1, P32784); acyl-CoA:lyso-phospholipid acyltransferase (ALE1, Q08548); Probable 1-acyl-sn-glycerol-3-phosphate acyltransferase (SLC1, P33333); Lipase 4 (TGL4, P36165); Lysophosphatidic acid:oleoyl-CoA acyltransferase 1 (LOA1, Q06508); Lipase 5 (TGL5, Q12043); CDP-diacylglycerol--glycerol-3-phosphate 3-phosphatidyltransferase (PGS1, P25578); Phosphatidate cytidylyltransferase, mitochondrial (TAM41, P53230); Phosphatidylglycerophosphatase GEP4, mitochondrial (GEP4, P38812); Protein UPS1, mitochondrial (UPS1, Q05776); Mitochondrial distribution and morphology protein 34 (MDM34, P53083); Phosphatidate cytidylyltransferase (CDS1, P38221); Mitochondrial distribution and morphology protein 35 (MDM35, O60200); Maintenance of mitochondrial morphology protein 1 (MMM1, P41800); Mitochondrial distribution and morphology protein 10 (MDM10, P18409); Mitochondrial distribution and morphology protein 12 (MDM12, Q92328); Cardiolipin synthase (CMP-forming) (CRD1, Q07560); lipase Cldp1 (CENPK1137D_3078, N1P9W4); transacylase Taz1p (CENPK1137D_1833, N1NWI7)

## Metabolites
(2E)-Hexadecenoyl-CoA; 1-MLCL(0:0/16:0/16:0/16:0); 1-palmitoylglycerol 3-phosphate; 2-MLCL(16:0/16:0/16:0/0:0); CDP-DG(10:0/10:0); CDP-DG(15:1(9Z)/29:0); CL(10:0/10:0/15:1(9Z)/29:0); Coenzyme A; Cytidine monophosphate; Cytidine triphosphate; Glycerol 3-phosphate; Glycerone phosphate; Hydrogen Ion; NADP; NADPH; PA(10:0/10:0); PG(10:0/10:0); PGP(10:0/10:0); Palmityl-CoA; Phosphate; Pyrophosphate; Water

Pathway: Cardiolipin Biosynthesis CL(10:0/10:0/15:1(9Z)/29:0) (SMP0002751, PW003549)